Biotin metabolism in Enterococcus faecium Aus0004
Subsystem of 1155766.14 (emmamglass/PATHGENN), a genome-scale metabolic model of Enterococcus faecium Aus0004. It holds 4 reactions and 4 genes.
The model file names no subsystems; reactions are grouped by the subsystem or pathway that their identifiers have in BiGG, VMH, KEGG or MetaCyc, so a group may be only a fragment of its pathway.
Identifiers like wci:WS105_0555 are KEGG genes, often of other species, which seem to stand in for this genome's matching genes.

reaction | equation | compartment | EC | gene rule | PMID
Biotin:CoA ligase (AMP-forming) | BIOT + ATP -> Biotinyl-5-AMP + PPi | cytosol | 6.2.1.11, 6.3.4.10, 6.3.4.11 | wci:WS105_0555 or efc:EFAU004_02836 | -
Biotinyl-5'-AMP:apo-[carboxylase] ligase (AMP-forming) | Apo-[carboxylase] + Biotinyl-5-AMP <-> AMP + 2 H+ + Holo-[carboxylase] | cytosol | 6.3.4.10, 6.3.4.11, 6.3.4.15 | wci:WS105_0555 or efc:EFAU004_02836 | -
7,8-Diaminononanoate:carbon-dioxide cyclo-ligase | 7-8-Diaminononanoate + ATP + CO2 -> Dethiobiotin + ADP + Phosphate + 3 H+ | cytosol | 6.3.3.3 | sgl:SG1466 | -
Pimelyl-[Acyl-Carrier Protein] Methyl Ester Hydrolase | O-[S-(6-methoxycarbonylhexanoyl)pantetheine-4'-phosphoryl]-L-serine(1-) residue + H2O <-> 7-Hydroxy-7-oxoheptanoyl-[acyl-carrier protein] + Methanol | cytosol | 3.1.1.85 | frc:KX01_1305 | -

Genes: wci:WS105_0555, efc:EFAU004_02836, sgl:SG1466, frc:KX01_1305